A KEGG organism pathway
Organism: Cronobacter condimenti (Prokaryotes > Bacteria > Enterobacteria > Cronobacter)
The steps and any description are KEGG's general ones. This genome's genes are matched to them by orthology.

[Reaction sequence 1]
1) D-Fructose 6-phosphate => D-Glucosamine 6-phosphate. L-Glutamine + D-Fructose 6-phosphate <=> L-Glutamate + D-Glucosamine 6-phosphate (R00768, EC 2.6.1.16). Catalysed by glutamine---fructose-6-phosphate transaminase (isomerizing): AFK62_00065.
2) D-Glucosamine 6-phosphate => alpha-D-Glucosamine 1-phosphate. alpha-D-Glucosamine 1-phosphate <=> D-Glucosamine 6-phosphate (R02060, EC 5.4.2.10). Catalysed by phosphoglucosamine mutase: glmM (AFK62_02255).
3) alpha-D-Glucosamine 1-phosphate => N-Acetyl-alpha-D-glucosamine 1-phosphate. Acetyl-CoA + alpha-D-Glucosamine 1-phosphate <=> CoA + N-Acetyl-alpha-D-glucosamine 1-phosphate (R05332, EC 2.3.1.157). Catalysed by bifunctional UDP-N-acetylglucosamine pyrophosphorylase / glucosamine-1-phosphate N-acetyltransferase: glmU (AFK62_00060).
4) N-Acetyl-alpha-D-glucosamine 1-phosphate => UDP-N-acetyl-alpha-D-glucosamine. UTP + N-Acetyl-alpha-D-glucosamine 1-phosphate <=> Diphosphate + UDP-N-acetyl-alpha-D-glucosamine (R00416, EC 2.7.7.23). Catalysed by bifunctional UDP-N-acetylglucosamine pyrophosphorylase / glucosamine-1-phosphate N-acetyltransferase: glmU.
5) UDP-N-acetyl-alpha-D-glucosamine => UDP-N-acetyl-3-(1-carboxyvinyl)-D-glucosamine. Phosphoenolpyruvate + UDP-N-acetyl-alpha-D-glucosamine <=> UDP-N-acetyl-3-(1-carboxyvinyl)-D-glucosamine + Orthophosphate (R00660, EC 2.5.1.7). Catalysed by UDP-N-acetylglucosamine 1-carboxyvinyltransferase: AFK62_02175.
6) UDP-N-acetyl-3-(1-carboxyvinyl)-D-glucosamine => UDP-N-acetylmuramate. UDP-N-acetylmuramate + NAD+ <=> UDP-N-acetyl-3-(1-carboxyvinyl)-D-glucosamine + NADH + H+ (R03191, EC 1.3.1.98). Catalysed by UDP-N-acetylmuramate dehydrogenase: murB (AFK62_01615). Alternatively: UDP-N-acetylmuramate + NADP+ <=> UDP-N-acetyl-3-(1-carboxyvinyl)-D-glucosamine + NADPH + H+ (R03192, EC 1.3.1.98). Catalysed by UDP-N-acetylmuramate dehydrogenase: murB.

[Reaction sequence 2]
1) Sedoheptulose 7-phosphate <=> D-glycero-beta-D-manno-Heptose 7-phosphate (R05645, EC 5.3.1.28). Catalysed by D-sedoheptulose 7-phosphate isomerase: gmhA (AFK62_04270).
2) D-glycero-beta-D-manno-Heptose 7-phosphate => D-glycero-beta-D-manno-Heptose 1,7-bisphosphate. ATP + D-glycero-beta-D-manno-Heptose 7-phosphate <=> ADP + D-glycero-beta-D-manno-Heptose 1,7-bisphosphate (R05646, EC 2.7.1.167). Catalysed by D-beta-D-heptose 7-phosphate kinase / D-beta-D-heptose 1-phosphate adenosyltransferase: AFK62_16530.
3) D-glycero-beta-D-manno-Heptose 1,7-bisphosphate => D-glycero-beta-D-manno-Heptose 1-phosphate. D-glycero-beta-D-manno-Heptose 1,7-bisphosphate + H2O <=> D-glycero-beta-D-manno-Heptose 1-phosphate + Orthophosphate (R05647, EC 3.1.3.82). Catalysed by D-glycero-D-manno-heptose 1,7-bisphosphate phosphatase: AFK62_04175.
4) D-glycero-beta-D-manno-Heptose 1-phosphate => ADP-D-glycero-beta-D-manno-heptose. ATP + D-glycero-beta-D-manno-Heptose 1-phosphate <=> Diphosphate + ADP-D-glycero-beta-D-manno-heptose (R05644, EC 2.7.7.70). Catalysed by D-beta-D-heptose 7-phosphate kinase / D-beta-D-heptose 1-phosphate adenosyltransferase: AFK62_16530.
5) ADP-D-glycero-beta-D-manno-heptose <=> ADP-L-glycero-beta-D-manno-heptose (R05176, EC 5.1.3.20). Catalysed by ADP-L-glycero-D-manno-heptose 6-epimerase: rfaD (AFK62_19555).

[Reaction sequence 3]
1) D-Ribulose 5-phosphate => D-Arabinose 5-phosphate. D-Arabinose 5-phosphate <=> D-Ribulose 5-phosphate (R01530, EC 5.3.1.13). Catalysed by arabinose-5-phosphate isomerase: AFK62_02135.
2) D-Arabinose 5-phosphate => 3-Deoxy-D-manno-octulosonate 8-phosphate. 3-Deoxy-D-manno-octulosonate 8-phosphate + Orthophosphate <=> Phosphoenolpyruvate + D-Arabinose 5-phosphate + H2O (R03254, EC 2.5.1.55). Catalysed by 2-dehydro-3-deoxyphosphooctonate aldolase (KDO 8-P synthase): AFK62_10915.
3) 3-Deoxy-D-manno-octulosonate 8-phosphate => 3-Deoxy-D-manno-octulosonate. 3-Deoxy-D-manno-octulosonate 8-phosphate + H2O <=> 3-Deoxy-D-manno-octulosonate + Orthophosphate (R03350, EC 3.1.3.45). Catalysed by 3-deoxy-D-manno-octulosonate 8-phosphate phosphatase (KDO 8-P phosphatase): AFK62_02130.
4) 3-Deoxy-D-manno-octulosonate => CMP-3-deoxy-D-manno-octulosonate. CTP + 3-Deoxy-D-manno-octulosonate <=> Diphosphate + CMP-3-deoxy-D-manno-octulosonate (R03351, EC 2.7.7.38). Catalysed by 3-deoxy-manno-octulosonate cytidylyltransferase (CMP-KDO synthetase): AFK62_07050.

[Reaction sequence 4]
1) D-Glucose 1-phosphate => dTDP-glucose. dTTP + D-Glucose 1-phosphate <=> Diphosphate + dTDP-glucose (R02328, EC 2.7.7.24). Catalysed by glucose-1-phosphate thymidylyltransferase: AFK62_01295.
2) dTDP-glucose => dTDP-4-oxo-6-deoxy-D-glucose. dTDP-glucose <=> dTDP-4-oxo-6-deoxy-D-glucose + H2O (R06513, EC 4.2.1.46). Catalysed by dTDP-glucose 4,6-dehydratase: AFK62_01290.
3) dTDP-4-oxo-6-deoxy-D-glucose => dTDP-4-amino-4,6-dideoxy-D-galactose. dTDP-4-amino-4,6-dideoxy-D-galactose + 2-Oxoglutarate <=> dTDP-4-oxo-6-deoxy-D-glucose + L-Glutamate (R04438, EC 2.6.1.59). Catalysed by dTDP-4-amino-4,6-dideoxygalactose transaminase: AFK62_01305.
4) dTDP-4-amino-4,6-dideoxy-D-galactose => dTDP-4-acetamido-4,6-dideoxy-alpha-D-galactose. Acetyl-CoA + dTDP-4-amino-4,6-dideoxy-D-galactose <=> CoA + dTDP-4-acetamido-4,6-dideoxy-alpha-D-galactose (R10142, EC 2.3.1.210). Catalysed by dTDP-4-amino-4,6-dideoxy-D-galactose acyltransferase: AFK62_01300.

[Reaction sequence 5]
1) alpha-D-Glucose => alpha-D-Glucose 6-phosphate. ATP + alpha-D-Glucose <=> ADP + alpha-D-Glucose 6-phosphate (R01786, EC 2.7.1.2). Catalysed by glucokinase: glk (AFK62_14220).
2) alpha-D-Glucose 6-phosphate => D-Glucose 1-phosphate. D-Glucose 1-phosphate <=> alpha-D-Glucose 6-phosphate (R00959, EC 5.4.2.2). Catalysed by phosphoglucomutase: AFK62_06015.
3) D-Glucose 1-phosphate => UDP-glucose. UTP + D-Glucose 1-phosphate <=> Diphosphate + UDP-glucose (R00289, EC 2.7.7.9). Catalysed by UTP--glucose-1-phosphate uridylyltransferase: AFK62_10780, AFK62_12555.

[Reaction sequence 6]
1) D-Fructose 6-phosphate <=> D-Mannose 6-phosphate. D-Mannose 6-phosphate <=> D-Fructose 6-phosphate (R00772, EC 5.3.1.8). Catalysed by mannose-6-phosphate isomerase: AFK62_09125, AFK62_10275.
2) D-Mannose 6-phosphate <=> D-Mannose 1-phosphate (R01818, EC 5.4.2.8). Catalysed by phosphomannomutase: AFK62_12585.
3) D-Mannose 1-phosphate => GDP-mannose. GTP + D-Mannose 1-phosphate <=> Diphosphate + GDP-mannose (R00885, EC 2.7.7.13). Catalysed by mannose-1-phosphate guanylyltransferase: cpsB (AFK62_12590).

[Reaction sequence 7]
1) alpha-D-Galactose => alpha-D-Galactose 1-phosphate. ATP + alpha-D-Galactose <=> ADP + alpha-D-Galactose 1-phosphate (R01092, EC 2.7.1.6). Catalysed by galactokinase: AFK62_06270.
2) alpha-D-Galactose 1-phosphate => UDP-alpha-D-galactose. UDP-glucose + alpha-D-Galactose 1-phosphate <=> D-Glucose 1-phosphate + UDP-alpha-D-galactose (R00955, EC 2.7.7.12). Catalysed by UDPglucose--hexose-1-phosphate uridylyltransferase: AFK62_06275.

[Reaction sequence 8]
1) GDP-mannose => GDP-4-dehydro-6-deoxy-D-mannose. GDP-mannose <=> GDP-4-dehydro-6-deoxy-D-mannose + H2O (R00888, EC 4.2.1.47). Catalysed by GDPmannose 4,6-dehydratase: AFK62_12610.
2) GDP-4-dehydro-6-deoxy-D-mannose => GDP-L-fucose. GDP-L-fucose + NADP+ <=> GDP-4-dehydro-6-deoxy-D-mannose + NADPH + H+ (R05692, EC 1.1.1.271). Catalysed by GDP-L-fucose synthase: AFK62_12605.

[Reaction sequence 9]
1) UDP-glucose => UDP-glucuronate. UDP-glucose + H2O + 2 NAD+ <=> UDP-glucuronate + 2 NADH + 2 H+ (R00286, EC 1.1.1.22). Catalysed by UDPglucose 6-dehydrogenase: AFK62_10775.
2) UDP-glucuronate <=> UDP-D-galacturonate (R01385, EC 5.1.3.6). Catalysed by UDP-glucuronate 4-epimerase: AFK62_10770.

[Reaction sequence 10]
1) UDP-N-acetyl-alpha-D-glucosamine <=> UDP-N-acetyl-D-mannosamine (R00420, EC 5.1.3.14). Catalysed by UDP-N-acetylglucosamine 2-epimerase (non-hydrolysing): AFK62_01280.
2) UDP-N-acetyl-D-mannosamine => UDP-N-acetyl-D-mannosaminouronate. UDP-N-acetyl-D-mannosamine + 2 NAD+ + H2O <=> UDP-N-acetyl-D-mannosaminouronate + 2 NADH + 2 H+ (R03317, EC 1.1.1.336). Catalysed by UDP-N-acetyl-D-mannosaminuronic acid dehydrogenase: wecC (AFK62_01285).

[Reaction sequence 11 (genes listed for only part of it)]
1) UDP-N-acetyl-alpha-D-glucosamine => UDP-2-acetamido-2,6-dideoxy-beta-L-arabino-hexos-4-ulose. UDP-N-acetyl-alpha-D-glucosamine <=> UDP-2-acetamido-2,6-dideoxy-beta-L-arabino-hexos-4-ulose + H2O (R09697, EC 4.2.1.115). Catalysed by UDP-N-acetylglucosamine 4,6-dehydratase: AFK62_12530.
2) UDP-2-acetamido-2,6-dideoxy-beta-L-arabino-hexos-4-ulose => UDP-2-acetamido-2,6-dideoxy-beta-L-lyxo-4-hexulose. Reaction R12553. No gene is listed for this step.
3) UDP-2-acetamido-2,6-dideoxy-beta-L-lyxo-4-hexulose => UDP-2-acetamido-2,6-dideoxy-beta-L-talose. Reaction R12552. No gene is listed for this step.
4) UDP-2-acetamido-2,6-dideoxy-beta-L-talose <=> UDP-N-acetyl-beta-L-fucosamine (R10676, EC 5.1.3.28). Catalysed by UDP-N-acetyl-L-fucosamine synthase: AFK62_12525.

[Reaction sequence 12 (genes listed for only part of it)]
1) Sedoheptulose 7-phosphate <=> D-glycero-alpha-D-manno-Heptose 7-phosphate (R09769, EC 5.3.1.28). Catalysed by D-sedoheptulose 7-phosphate isomerase: gmhA.
2) D-glycero-alpha-D-manno-Heptose 7-phosphate => D-glycero-alpha-D-manno-Heptose 1,7-bisphosphate. Reaction R09770. No gene is listed for this step.
3) D-glycero-alpha-D-manno-Heptose 1,7-bisphosphate => D-glycero-alpha-D-manno-Heptose 1-phosphate. D-glycero-alpha-D-manno-Heptose 1,7-bisphosphate + H2O <=> D-glycero-alpha-D-manno-Heptose 1-phosphate + Orthophosphate (R09771, EC 3.1.3.83). Catalysed by D-glycero-D-manno-heptose 1,7-bisphosphate phosphatase: AFK62_04175.
4) D-glycero-alpha-D-manno-Heptose 1-phosphate => GDP-D-glycero-alpha-D-manno-heptose. Reaction R09772. No gene is listed for this step.

[Further reactions]
* 1,6-Anhydro-N-acetyl-beta-muramate => N-Acetylmuramic acid 6-phosphate. ATP + 1,6-Anhydro-N-acetyl-beta-muramate + H2O <=> ADP + N-Acetylmuramic acid 6-phosphate (R12755, EC 2.7.1.170). Catalysed by anhydro-N-acetylmuramic acid kinase: anmK (AFK62_09010).
* UDP-glucose <=> UDP-alpha-D-galactose (R00291, EC 5.1.3.2). Catalysed by UDP-glucose 4-epimerase: AFK62_06280.
* D-Glucose 1-phosphate => ADP-glucose. ATP + D-Glucose 1-phosphate <=> Diphosphate + ADP-glucose (R00948, EC 2.7.7.27). Catalysed by glucose-1-phosphate adenylyltransferase: glgC (AFK62_18750).
* alpha-D-Glucose 6-phosphate <=> D-Fructose 6-phosphate (R13199, EC 5.3.1.9). Catalysed by glucose-6-phosphate isomerase: pgi (AFK62_17980).
* D-Fructose => D-Fructose 6-phosphate. ATP + D-Fructose <=> ADP + D-Fructose 6-phosphate (R00760, EC 2.7.1.4). Catalysed by fructokinase: AFK62_02445, AFK62_04905.

Name of this pathway: Biosynthesis of nucleotide sugars - Cronobacter condimenti
KEGG pathway ccon01250
Class: Pathway map

[Modules complete in this genome]
* CMP-KDO biosynthesis, ribulose-5P => CMP-KDO (M00063)
* ADP-LDmanHep biosynthesis, sedoheptulose-7P => ADP-LDmanHep (M00064)
* UDP-Glc biosynthesis, Glc => UDP-Glc (M00549)
* UDP-Gal biosynthesis, Gal => UDP-Gal (M00554)
* UDP-GlcNAc biosynthesis, prokaryotes, Fru-6P => UDP-GlcNAc (M00909)
* UDP-MurNAc biosynthesis, Fru-6P => UDP-MurNAc (M00995)
* GDP-L-Fuc biosynthesis, GDP-Man => GDP-L-Fuc (M01016)
* UDP-GlcA/GalA biosynthesis, UDP-Glc => UDP-GlcA => UDP-GalA (M00999)
* UDP-ManNAcA biosynthesis, UDP-GlcNAc => UDP-ManNAcA (M01014)
* dTDP-D-Fuc4NAc biosynthesis, Glc-1P => dTDP-D-Fuc4NAc (M01025)
* GDP-Man biosynthesis, Fru-6P => GDP-Man (M01000)
